Cysteine and methionine metabolism in Desulfomicrobium orale DSM 12838
Subsystem of 888061.5 (emmamglass/ProbioticsAndWomensHealth), a genome-scale metabolic model of Desulfomicrobium orale DSM 12838. It holds 17 reactions and 23 genes.
The model file names no subsystems; reactions are grouped by the subsystem or pathway that their identifiers have in BiGG, VMH, KEGG or MetaCyc, so a group may be only a fragment of its pathway.
The model names genes by KEGG entries, such as phy:AJ81_04300. These are probably homologs, not this organism's own genes.

1. Serine Acetyltransferase, EC 2.3.1.30
   Acetyl-CoA + L-Serine <-> CoA + O-Acetyl-L-serine  (cytosol)
   Genes: phy:AJ81_04300 or doa:AXF15_07630 or metu:GNH96_06115 or doa:AXF15_01830

2. Cysteine Synthase, EC 2.5.1.47, 2.5.1.65
   H2S + O-Acetyl-L-serine -> Acetate + L-Cysteine  (cytosol)
   Genes: doa:AXF15_07625 or pfla:Pflav_073950

3. CGT, EC 2.6.1.1, 2.6.1.3
   Mercaptopyruvate + L-Glutamate <-> 2-Oxoglutarate + L-Cysteine  (cytosol)
   Genes: doa:AXF15_02480 or doa:AXF15_03010

4. L-Cysteate:2-oxoglutarate aminotransferase, EC 2.6.1.1
   L-Cysteate + 2-Oxoglutarate <-> 3-Sulfopyruvate + L-Glutamate  (cytosol)
   Genes: doa:AXF15_02480 or doa:AXF15_03010

5. 3-Sulfino-L-Alanine:2-Oxoglutarate Aminotransferase, EC 2.6.1.1
   3-Sulfinoalanine + 2-Oxoglutarate <-> 3-Sulfinopyruvate + L-Glutamate  (cytosol)
   Genes: doa:AXF15_02480 or doa:AXF15_03010

6. Homoserine O-Succinyltransferase, EC 2.3.1.46
   L-Homoserine + Succinyl-CoA -> O-Succinyl-L-homoserine + CoA  (cytosol)
   Genes: doa:AXF15_13015 or pbas:SMSP2_01647

7. Acetyl-CoA:L-homoserine O-acetyltransferase, EC 2.3.1.31
   Acetyl-CoA + L-Homoserine -> CoA + O-Acetyl-L-homoserine  (cytosol)
   Genes: doa:AXF15_13015 or pbas:SMSP2_01647

8. O-Acetyl-L-Homoserine:Hydrogen Sulfide S-(3-Amino-3-Carboxypropyl)Transferase, EC 2.5.1.49, 4.2.99.10
   O-Acetyl-L-homoserine + H2S -> Acetate + Homocysteine  (cytosol)
   Genes: bmet:BMMGA3_03030 or doa:AXF15_13025

9. 5-Methyltetrahydropteroyltriglutamate---Homocysteine S-Methyltransferase, EC 2.1.1.14
   5-Methyltetrahydropteroyltri-L-glutamate + Homocysteine -> Tetrahydropteroyltri-L-glutamate + L-Methionine  (cytosol)
   Genes: doa:AXF15_06625

10. L-methionine:oxidized-thioredoxin S-oxidoreductase, EC 1.8.4.13, 1.8.4.14
   trdox + H2O + L-Methionine <-> L-Methionine S-oxide + trdrd  (cytosol)
   Genes: fis:FIS3754_11970

11. Methionine Adenosyltransferase, EC 2.5.1.6
   H2O + ATP + L-Methionine -> Phosphate + PPi + S-Adenosyl-L-methionine + H+  (cytosol)
   Genes: doa:AXF15_12285

12. DNA (cytosine-5-)-methyltransferase, EC 2.1.1.37
   DNA cytosine + S-Adenosyl-L-methionine <-> DNA 5-methylcytosine + S-Adenosyl-homocysteine + H+  (cytosol)
   Genes: plh:VT85_23895 or ssd:SPSINT_2234

13. ADENOSYLHOMOCYSTEINASE-RXN, EC 3.3.1.1
   H2O + S-Adenosyl-homocysteine <-> Homocysteine + Adenosine  (cytosol)
   Genes: doa:AXF15_12290

14. 5-Methyltetrahydrofolate:L-homocysteine S-methyltransferase, EC 2.1.1.13
   Homocysteine + 5-Methyltetrahydrofolate <-> L-Methionine + Tetrahydrofolate  (cytosol)
   Genes: doa:AXF15_09320 or daa:AKL17_2636

15. L-Methionine methanethiol-lyase (deaminating), EC 4.4.1.11
   H2O + L-Methionine -> MTTL + NH3 + 2-Oxobutyrate  (cytosol)
   Genes: cbi:CLJ_B0032

16. 5-Methylthio-5-deoxy-D-ribose-1-phosphate ketol-isomerase, EC 5.3.1.23
   methylthioribose-1-phosphate <-> methylthioribulose-1-phosphate  (cytosol)
   Genes: doa:AXF15_09065

17. D-Cysteine Desulfhydrase, EC 4.4.1.15
   D-Cysteine + H2O -> NH3 + Pyruvate + H+ + H2S  (cytosol)
   Genes: doa:AXF15_02820